644 (emmaatlls/git_repository_emma): Terpenoid backbone biosynthesis
Organism: an organism or community that the file does not name
3 reactions and 3 genes.
The model file names no subsystems; reactions are grouped by the subsystem or pathway that their identifiers have in BiGG, VMH, KEGG or MetaCyc, so a group may be only a fragment of its pathway.

reaction | equation | compartment | EC | gene rule | PMID
Hydroxymethylglutaryl-CoA lyase | Hydroxymethylglutaryl CoA → Acetoacetate + Acetyl-CoA | cytosol | 4.1.3.4 | JMCDPC_00906 or JMCDPC_04631 | -
MECDPDH4E | 2-C-methyl-D-erythritol 2,4-cyclodiphosphate + Reduced ferredoxin + H+ ⇌ Oxidized ferredoxin + 1-hydroxy-2-methyl-2-(E)-butenyl 4-diphosphate + H2O | cytosol | - | JMCDPC_02286 | -
2C-methyl-D-erythritol 2,4 cyclodiphosphate dehydratase | 2-C-methyl-D-erythritol 2,4-cyclodiphosphate + NADPH → 1-hydroxy-2-methyl-2-(E)-butenyl 4-diphosphate + H2O + NADP+ | cytosol | - | JMCDPC_02286 | -

Genes: JMCDPC_00906, JMCDPC_04631, JMCDPC_02286